Plant polysaccharide degradation in Streptococcus agalactiae ZQ0910
Subsystem of AGORA2 Streptococcus agalactiae ZQ0910, a genome-scale metabolic model of Streptococcus agalactiae ZQ0910, version 2.01. It holds 5 reactions and 4 genes.

reaction | equation | compartment | EC | gene rule | PMID
UDP-apiose:apigenin 7-O-beta-D-glucoside 2-O-beta-D-apiofuranosyltransferase | Apigenin 7-O-beta-D-glucoside + UDP-apiose ⇌ Apigenin 7-O-[beta-D-apiosyl-(1->2)-beta-D-glucoside] + proton + UDP | cytosol | - | WY5_RS111115 | -
Digalacturonate hydrolase | Digalacturonate + Water ⇌ 2 D-Galacturonate | cytosol | - | WY5_RS119065 | -
a-galactosidase (melibiose) | Water + Melibiose → D-Galactose + D-glucose | cytosol | 3.2.1.22 | WP_001122132.1 or WY5_RS112835 | -
a-galactosidase (stachyose) | Water + Stachyose ⇌ D-Galactose + Raffinose | cytosol | 3.2.1.22 | WP_001122132.1 or WY5_RS112835 | -
Raffinose galactohydrolase | Water + Raffinose → D-Galactose + Sucrose | cytosol | 3.2.1.22 | WP_001122132.1 or WY5_RS112835 | -

Genes: WY5_RS111115, WY5_RS119065, WP_001122132.1, WY5_RS112835